One subsystem of iPfu, Genome-scale metabolic model of Pyrococcus furiosus Strain DSM 3638 (zhanglab/GEM-iPfu), a genome-scale metabolic model of an organism or community that the file does not name: 5 reactions and 1 gene.

1. (R)-Prunasin beta-D-glucohydrolase, EC 3.2.1.21
   H2O + Prunasin <=> D-Glucose + Mandelonitrile  (cytosol)
   Genes: PF0442

2. amygdalin beta-glucosidase, EC 3.2.1.21
   D-Glucose + Prunasin <=> H2O + Amygdalin  (cytosol)
   Genes: PF0442

3. beta-D-glucoside glucohydrolase, EC 3.2.1.21
   H2O + Dhurrin <=> D-Glucose + (S)-4-Hydroxymandelonitrile  (cytosol)
   Genes: PF0442
   Note: "C00221 (beta-D-Glucose) change to C00031 (D-Glucose) to keep consistent as other reactions in the GEM"

4. beta-D-glucoside glucohydrolase, EC 3.2.1.21
   H2O + Lotaustralin <=> D-Glucose + (2R)-2-Hydroxy-2-methylbutanenitrile  (cytosol)
   Genes: PF0442
   Note: "C00221 (beta-D-Glucose) change to C00031 (D-Glucose) to keep consistent as other reactions in the GEM"

5. beta-D-glucoside glucohydrolase, EC 3.2.1.21
   H2O + Linamarin <=> D-Glucose + Acetone cyanohydrin  (cytosol)
   Genes: PF0442
   Note: "C00221 (beta-D-Glucose) change to C00031 (D-Glucose) to keep consistent as other reactions in the GEM"

Subsystem: "Cyanoamino acid metabolism"